Generated by homology with MetaCyc database (JunGeng/Microbiota-D3): L-methionine biosynthesis I
Organism: Pseudoflavonifractor capillosus ATCC 29799
3 reactions and 4 genes.

1. homoserine O-succinyltransferase, EC 2.3.1.46
   L-homoserine + succinyl-CoA -> CoA + O-succinyl-L-homoserine  (system)
   Genes: WP_006573740.1

2. cob(I)alamin-dependent methionine synthase, EC 2.1.1.13
   5-METHYL-THF-GLU-N + L-homocysteine -> L-methionine + H4PteGlun  (system)
   Genes: WP_006574130.1

3. 2-iminopropanoate deaminase, EC 3.5.99.10
   2-iminopropanoate + H2O -> ammonium + pyruvate  (system)
   Genes: WP_006572762.1 or WP_006574264.1